One subsystem of iCTH665 (maranasgroup/iCTH669), a genome-scale metabolic model of an organism or community that the file does not name: 3 reactions and 15 genes.
The model file names no subsystems; reactions are grouped by the subsystem or pathway that their identifiers have in BiGG, VMH, KEGG or MetaCyc, so a group may be only a fragment of its pathway.

reaction | equation | compartment | EC | gene rule | PMID
Pyruvate,phosphate dikinase | AMP_c + H plus c + Phosphoenolpyruvate_c + PPi_c ⇌ ATP_c + Phosphate_c + Pyruvate_c | cytosol | 2.7.9.1 | GenBank_pyruvate,_phosphate_dikinase_Clo1313_0949 | -
Pyruvate-ferredoxin oxidoreductase | CoA_c + 2 Oxidizedferredoxin_c + Pyruvate_c → Acetyl CoA c + CO2_c + 2 Reducedferredoxin_c + H plus c | cytosol | 1.2.7.1, 1.2.7.- | GenBank_pyruvate_flavodoxin/ferredoxin_oxidoreductase_domain_protein_Clo1313_0022 or GenBank_pyruvate_flavodoxin/ferredoxin_oxidoreductase_domain_protein_Clo1313_0384 or GenBank_pyruvate_ferredoxin/flavodoxin_oxidoreductase_Clo1313_0673 or GenBank_thiamine_pyrophosphate_TPP__binding_domain__containing_protein_Clo1313_0023 or GenBank_thiamine_pyrophosphate_TPP__binding_domain__containing_protein_Clo1313_0385 or GenBank_pyruvate_ferredoxin/flavodoxin_oxidoreductase,_delta_subunit_Clo1313_0021 or GenBank_pyruvate_ferredoxin/flavodoxin_oxidoreductase,_delta_subunit_Clo1313_0383 or GenBank_pyruvate/ketoisovalerate_oxidoreductase,_gamma_subunit_Clo1313_0020 or GenBank_pyruvate/ketoisovalerate_oxidoreductase,_gamma_subunit_Clo1313_0382 or GenBank_pyruvate_flavodoxin/ferredoxin_oxidoreductase_domain_protein_Clo1313_1354 or GenBank_Pyruvate/ketoisovalerate_oxidoreductase,_catalytic_domain_Clo1313_1356 | -
1,3-propanediol dehydrogenase | 3 Hydroxypropanal c + H plus c + NADH_c → 1 3 Propanediol c + NAD_c | cytosol | 1.1.1.202 | GenBank_iron__containing_alcohol_dehydrogenase_Clo1313_1827 or GenBank_iron__containing_alcohol_dehydrogenase_Clo1313_1798 or GenBank_iron__containing_alcohol_dehydrogenase_Clo1313_2130 | -

Genes: GenBank_pyruvate,_phosphate_dikinase_Clo1313_0949, GenBank_pyruvate_flavodoxin/ferredoxin_oxidoreductase_domain_protein_Clo1313_0022, GenBank_pyruvate_flavodoxin/ferredoxin_oxidoreductase_domain_protein_Clo1313_0384, GenBank_pyruvate_ferredoxin/flavodoxin_oxidoreductase_Clo1313_0673, GenBank_thiamine_pyrophosphate_TPP__binding_domain__containing_protein_Clo1313_0023, GenBank_thiamine_pyrophosphate_TPP__binding_domain__containing_protein_Clo1313_0385, GenBank_pyruvate_ferredoxin/flavodoxin_oxidoreductase,_delta_subunit_Clo1313_0021, GenBank_pyruvate_ferredoxin/flavodoxin_oxidoreductase,_delta_subunit_Clo1313_0383, GenBank_pyruvate/ketoisovalerate_oxidoreductase,_gamma_subunit_Clo1313_0020, GenBank_pyruvate/ketoisovalerate_oxidoreductase,_gamma_subunit_Clo1313_0382, GenBank_pyruvate_flavodoxin/ferredoxin_oxidoreductase_domain_protein_Clo1313_1354, GenBank_Pyruvate/ketoisovalerate_oxidoreductase,_catalytic_domain_Clo1313_1356, GenBank_iron__containing_alcohol_dehydrogenase_Clo1313_1827, GenBank_iron__containing_alcohol_dehydrogenase_Clo1313_1798, GenBank_iron__containing_alcohol_dehydrogenase_Clo1313_2130

Subsystem: Central Metabolism